# Cardiolipin Biosynthesis CL(a-13:0/a-21:0/i-13:0/i-19:0) (SMP0044750, PW045654)

Organism: Homo sapiens
Category: Metabolite Pathway / Disease

## Description
Cardiolipin (CL) is an important component of the inner mitochondrial membrane where it constitutes about 20% of the total lipid composition. It is essential for the optimal function of numerous enzymes that are involved in mitochondrial energy metabolism. (Wikipedia) Cardiolipin biosynthesis occurs mainly in the mitochondria, but there also exists an alternative synthesis route for CDP-diacylglycerol that takes place in the endoplasmic reticulum. This second route may supplement this pathway. All membrane-localized enzymes are coloured dark green in the image. First, dihydroxyacetone phosphate (or glycerone phosphate) from glycolysis is used by the cytosolic enzyme glycerol-3-phosphate dehydrogenase [NAD(+)] to synthesize sn-glycerol 3-phosphate. Second, the mitochondrial outer membrane enzyme glycerol-3-phosphate acyltransferase esterifies an acyl-group to the sn-1 position of sn-glycerol 3-phosphate to form 1-acyl-sn-glycerol 3-phosphate (lysophosphatidic acid or LPA). Third, the enzyme 1-acyl-sn-glycerol-3-phosphate acyltransferase converts LPA into phosphatidic acid (PA or 1,2-diacyl-sn-glycerol 3-phosphate) by esterifying an acyl-group to the sn-2 position of the glycerol backbone. PA is then transferred to the inner mitochondrial membrane to continue cardiolipin synthesis. Fourth, magnesium-dependent phosphatidate cytidylyltransferase catalyzes the conversion of PA into CDP-diacylglycerol. Fifth, CDP-diacylglycerol--glycerol-3-phosphate 3-phosphatidyltransferase synthesizes phosphatidylglycerophosphate (PGP). Sixth, phosphatidylglycerophosphatase and protein-tyrosine phosphatase dephosphorylates PGP to form phosphatidylglycerol (PG). Last, cardiolipin synthase catalyzes the synthesis of cardiolipin by transferring a phosphatidyl group from a second CDP-diacylglycerol to PG. It requires a divalent metal cation cofactor. Newly synthesized cardiolipins undergo remodeling, a process carried out by the enzyme tafazzin. A mutated tafazzin gene disrupts this post-synthetic remodeling and causes Barth syndrome (BTHS), an X-linked human disease (PMID: 16973164). BTHS patients seem to lack acyl specificity and consequently, many potential cardiolipin species can exist (PMID: 16226238).

## Proteins
Phosphatidate cytidylyltransferase 2 (CDS2, O95674); Cardiolipin synthase (CRLS1, Q9UJA2); CDP-diacylglycerol--glycerol-3-phosphate 3-phosphatidyltransferase, mitochondrial (PGS1, Q32NB8); Glycerol-3-phosphate acyltransferase 1, mitochondrial (GPAM, Q9HCL2); Glycerol-3-phosphate dehydrogenase [NAD(+)], cytoplasmic (GPD1, P21695); Phosphatidylglycerophosphatase and protein-tyrosine phosphatase 1 (PTPMT1, Q8WUK0); 1-acyl-sn-glycerol-3-phosphate acyltransferase epsilon (AGPAT5, Q9NUQ2)

## Metabolites
Anteisoheneicosanoyl-CoA; Anteisotridecanoyl-CoA; CDP-DG(a-13:0/a-21:0); CDP-DG(i-13:0/i-19:0); CL(a-13:0/a-21:0/i-13:0/i-19:0); Coenzyme A; Cytidine monophosphate; Cytidine triphosphate; Dihydroxyacetone phosphate; Glycerol 3-phosphate; Hydrogen Ion; LPA(a-13:0/0:0); NAD; NADH; PA(a-13:0/a-21:0); PG(a-13:0/a-21:0); PGP(a-13:0/a-21:0); Phosphate; Pyrophosphate; Water

## Reactions
1. NADH + Dihydroxyacetone phosphate + Hydrogen Ion => NAD + Glycerol 3-phosphate; catalyst: Glycerol-3-phosphate dehydrogenase [NAD(+)], cytoplasmic (GPD1)
2. Anteisotridecanoyl-CoA + Glycerol 3-phosphate => Coenzyme A + LPA(a-13:0/0:0); catalyst: Glycerol-3-phosphate acyltransferase 1, mitochondrial (GPAM)
3. Anteisoheneicosanoyl-CoA + LPA(a-13:0/0:0) => Coenzyme A + PA(a-13:0/a-21:0); catalyst: 1-acyl-sn-glycerol-3-phosphate acyltransferase epsilon (AGPAT5)
4. Cytidine triphosphate + PA(a-13:0/a-21:0) => CDP-DG(a-13:0/a-21:0) + Pyrophosphate; catalyst: Phosphatidate cytidylyltransferase 2 (CDS2); EC 2.7.7.41
5. CDP-DG(a-13:0/a-21:0) + Glycerol 3-phosphate => Cytidine monophosphate + PGP(a-13:0/a-21:0); catalyst: CDP-diacylglycerol--glycerol-3-phosphate 3-phosphatidyltransferase, mitochondrial (PGS1); EC 2.7.8.5
6. PGP(a-13:0/a-21:0) + Water => PG(a-13:0/a-21:0) + Phosphate; catalyst: Phosphatidylglycerophosphatase and protein-tyrosine phosphatase 1 (PTPMT1)
7. PG(a-13:0/a-21:0) + CDP-DG(i-13:0/i-19:0) => Cytidine monophosphate + CL(a-13:0/a-21:0/i-13:0/i-19:0); catalyst: Cardiolipin synthase (CRLS1)

## Linked pathways
Glycolysis via Dihydroxyacetone phosphate

## References
PMID 16678169, PMID 21173190, PMID 22409430, PMID 18238778, PMID 16460752, PMID 24549054, PMID 7772607, PMID 14702039, PMID 17974005